One subsystem of 1407463.3 (emmamglass/PATHGENN), a genome-scale metabolic model of Helicobacter pylori BM012S: 4 reactions and 3 genes.
The model file names no subsystems; reactions are grouped by the subsystem or pathway that their identifiers have in BiGG, VMH, KEGG or MetaCyc, so a group may be only a fragment of its pathway.
The model names genes by KEGG entries, such as deo:CAY53_10930. These are probably homologs, not this organism's own genes.

reaction | equation | compartment | EC | gene rule | PMID
UDP glucuronic epimerase | UDPglucuronate <-> UDPgalacturonate | cytosol | 5.1.3.6 | deo:CAY53_10930 | -
Maltose-6'-phosphate 6-phosphoglucohydrolase | maltose-6-phosphate + H2O <-> ALPHA-D-GLUCOSE + 6-O-phosphonato-alpha-D-glucopyranose | cytosol | 3.2.1.122 | elp:P12B_c3817 | -
Alpha,Alpha-Trehalose-6-Phosphate Phosphoglucohydrolase | Trehalose 6-phosphate + H2O <-> ALPHA-D-GLUCOSE + 6-O-phosphonato-alpha-D-glucopyranose | cytosol | 3.2.1.122 | elp:P12B_c3817 | -
beta-D-Glucose 1-phosphate 1,6-phosphomutase | beta-D-Glucose 1-phosphate <-> beta-D-Glucose 6-phosphate | cytosol | 5.4.2.6 | dds:Ddes_2045 | -

Subsystem: Starch and sucrose metabolism